Cardiolipin Biosynthesis CL(i-12:0/a-15:0/i-16:0/i-19:0)[rac] (SMP0362998)

Organism: Homo sapiens
Category: Metabolite Pathway / Metabolic

Description
Cardiolipin (CL) is an important component of the inner mitochondrial membrane where it constitutes about 20% of the total lipid composition. It is essential for the optimal function of numerous enzymes that are involved in mitochondrial energy metabolism (Wikipedia). Cardiolipin biosynthesis occurs mainly in the mitochondria, but there also exists an alternative synthesis route for CDP-diacylglycerol that takes place in the endoplasmic reticulum. This second route may supplement this pathway. All membrane-localized enzymes are coloured dark green in the image. First, dihydroxyacetone phosphate (or glycerone phosphate) from glycolysis is used by the cytosolic enzyme glycerol-3-phosphate dehydrogenase [NAD(+)] to synthesize sn-glycerol 3-phosphate. Second, the mitochondrial outer membrane enzyme glycerol-3-phosphate acyltransferase esterifies an acyl-group to the sn-1 position of sn-glycerol 3-phosphate to form 1-acyl-sn-glycerol 3-phosphate (lysophosphatidic acid or LPA). Third, the enzyme 1-acyl-sn-glycerol-3-phosphate acyltransferase converts LPA into phosphatidic acid (PA or 1,2-diacyl-sn-glycerol 3-phosphate) by esterifying an acyl-group to the sn-2 position of the glycerol backbone. PA is then transferred to the inner mitochondrial membrane to continue cardiolipin synthesis. Fourth, magnesium-dependent phosphatidate cytidylyltransferase catalyzes the conversion of PA into CDP-diacylglycerol. Fifth, CDP-diacylglycerol--glycerol-3-phosphate 3-phosphatidyltransferase synthesizes phosphatidylglycerophosphate (PGP). Sixth, phosphatidylglycerophosphatase and protein-tyrosine phosphatase dephosphorylates PGP to form phosphatidylglycerol (PG). Last, cardiolipin synthase catalyzes the synthesis of cardiolipin by transferring a phosphatidyl group from a second CDP-diacylglycerol to PG. It requires a divalent metal cation cofactor.

Proteins
Glycerol-3-phosphate dehydrogenase [NAD(+)], cytoplasmic (GPD1, P21695); 1-Acyl-sn-glycerol-3-phosphate acyltransferase epsilon (AGPAT5, Q9NUQ2); Phosphatidate cytidylyltransferase 2 (CDS2, O95674); CDP-diacylglycerol--glycerol-3-phosphate 3-phosphatidyltransferase, mitochondrial (PGS1, Q32NB8); Phosphatidylglycerophosphatase and protein-tyrosine phosphatase 1 (PTPMT1, Q8WUK0); Cardiolipin synthase (CRLS1, Q9UJA2); Glycerol-3-phosphate acyltransferase

Genes in the diagram
GPAM

Metabolites
Anteisopentadecanoyl-CoA; CDP-DG(i-12:0/a-15:0); CDP-DG(i-16:0/i-19:0); Coenzyme A; Cytidine monophosphate; Cytidine triphosphate; Dihydroxyacetone phosphate; Glycerol 3-phosphate; Hydrogen Ion; Isododecanoyl-CoA; LysoPA(i-12:0/0:0); NAD; NADH; PA(i-12:0/a-15:0); PG(16:0/16:0); PGP(i-12:0/a-15:0); Phosphate; Pyrophosphate; Water

Reactions among these elements
1. Dihydroxyacetone phosphate + NADH => Glycerol 3-phosphate + NAD; catalyst: Glycerol-3-phosphate dehydrogenase [NAD(+)], cytoplasmic (GPD1)
2. Isododecanoyl-CoA + Glycerol 3-phosphate => Coenzyme A + LysoPA(i-12:0/0:0); catalyst: Glycerol-3-phosphate acyltransferase (GPAM)
3. LysoPA(i-12:0/0:0) + Anteisopentadecanoyl-CoA => PA(i-12:0/a-15:0) + Coenzyme A; catalyst: 1-Acyl-sn-glycerol-3-phosphate acyltransferase epsilon (AGPAT5)
4. Cytidine triphosphate + PA(i-12:0/a-15:0) => Pyrophosphate + CDP-DG(i-12:0/a-15:0); catalyst: Phosphatidate cytidylyltransferase 2 (CDS2)
5. CDP-DG(i-12:0/a-15:0) + Glycerol 3-phosphate => PGP(i-12:0/a-15:0) + Cytidine monophosphate; catalyst: CDP-diacylglycerol--glycerol-3-phosphate 3-phosphatidyltransferase, mitochondrial (PGS1)

References
PMID 16678169, PMID 21173190, PMID 22409430, PMID 16460752, PMID 24549054, PMID 7772607, PMID 14702039, PMID 17974005